One subsystem of Path2Models BMID000000140354, a genome-scale metabolic model of Streptomyces cattleya (strain ATCC 35852 / DSM 46488 / JCM 4925 / NBRC 14057 / NRRL 8057): 11 reactions and 9 genes.
The model assigns no subsystems; reactions are grouped by the KEGG pathway of their KEGG reaction, so a group may be only a fragment of its pathway. Arrows are two-way because the pipeline did not curate directions.

1. R07858
   Isorenieratene ⇌ beta-Isorenieratene  (intracellular)
   Genes: SCAT_p0247

2. R07857
   all-trans-beta-carotene ⇌ beta-Isorenieratene  (intracellular)
   Genes: SCAT_p0247

3. carotenoid beta-end group lyase (decyclizing), EC 5.5.1.-, 5.5.1.19
   neurosporene ⇌ beta-zeacarotene  (intracellular)
   Genes: SCAT_p0246

4. carotenoid beta-end group lyase (decyclizing), EC 5.5.1.19
   beta-zeacarotene ⇌ 7,8-Dihydro-beta-carotene  (intracellular)
   Genes: SCAT_p0246

5. carotenoid beta-end group lyase (decyclizing), EC 5.5.1.19
   all-trans-beta-carotene ⇌ gamma-carotene  (intracellular)
   Genes: SCAT_p0246

6. R07541
   gamma-carotene ⇌ Chlorobactene  (intracellular)
   Genes: SCAT_p0247

7. carotenoid beta-end group lyase (decyclizing), EC 5.5.1.19
   lycopene ⇌ gamma-carotene  (intracellular)
   Genes: SCAT_p0246

8. carotenoid beta-end group lyase (decyclizing), EC 5.5.1.-, 5.5.1.19
   delta-carotene ⇌ alpha-carotene  (intracellular)
   Genes: SCAT_p0246

9. Geranylgeranyl-diphosphate:geranylgeranyl-diphosphate geranylgeranyltransferase, EC 2.5.1.32, 2.5.1.99
   2 Geranylgeranyl diphosphate ⇌ diphosphate(3-) + (1R,2R,3R)-prephytoene diphosphate  (intracellular)
   Genes: SCAT_4940 or SCAT_p0249

10. prephytoene diphosphate:geranylgeranyl-diphosphate geranylgeranyltransferase, EC 2.5.1.32
   diphosphate(3-) + 15-cis-phytoene ⇌ (1R,2R,3R)-prephytoene diphosphate  (intracellular)
   Genes: SCAT_4940 or SCAT_p0249

11. prephytoene diphosphate:geranylgeranyl-diphosphate geranylgeranyltransferase, EC 2.5.1.32, 2.5.1.99
   diphosphate(3-) + all-trans-phytoene ⇌ (1R,2R,3R)-prephytoene diphosphate  (intracellular)
   Genes: SCAT_4940 or SCAT_p0249 or MetaCyc_GJCM_6119_MONOMER or MetaCyc_GJCM_6466_MONOMER or MetaCyc_GJCM_6761_MONOMER or MetaCyc_GJCM_4978_MONOMER or MetaCyc_GJCM_4979_MONOMER

Subsystem: Carotenoid biosynthesis